Citric acid cycle in Helicobacter pylori CPY1662
Subsystem of AGORA2 Helicobacter pylori CPY1662, a genome-scale metabolic model of Helicobacter pylori CPY1662, version 2.01. It holds 15 reactions and 18 genes.
Reactions are grouped by the subsystem they have in other AGORA2 strains.

1. aconitase (half-reaction A, Citrate hydro-lyase), EC 4.2.1.3
   Citrate <=> cis-Aconitate + H2O  (cytoplasm)
   Genes: HPCPY1662_RS03570
   MetaNetX MNXR443

2. aconitase (half-reaction B, Isocitrate hydro-lyase), EC 4.2.1.3
   cis-Aconitate + H2O <=> Isocitrate  (cytoplasm)
   Genes: HPCPY1662_RS03570
   MetaNetX MNXR30609

3. Isocitrate Dehydrogenase (NADP), EC 1.1.1.42
   Isocitrate + NADP+ => 2-Oxoglutarate + CO2 + NADPH  (cytoplasm)
   Genes: 992015.3.19_7.peg

4. 2-oxoglutarate synthase (rev), EC 1.2.7.3
   CO2 + Reduced ferredoxin + Succinyl-CoA <=> 2-Oxoglutarate + CoA + Oxidized ferredoxin + H+  (cytoplasm)
   Genes: 992015.3.932_16.peg or 992015.3.933_14.peg or 992015.3.934_15.peg or 992015.3.935_17.peg
   MetaNetX MNXR84838

5. Oxaloacetate synthase, reversible, EC 2.3.3.1, 2.3.3.3, 4.1.3.7
   Citrate + CoA + H+ <=> Acetyl-CoA + H2O + Oxaloacetate  (cytoplasm)
   Genes: 992015.3.17.peg
   MetaNetX MNXR1298

6. (S)-Malate:FAD oxidoreductase, EC 1.1.5.4
   FAD + L-malate <=> FADH2 + Oxaloacetate  (cytoplasm)
   Genes: WP_025455015.1 or HPCPY1662_RS02940
   MetaNetX MNXR82305

7. ITP oxaloacetate carboxy lyase adding ITP phosphoenolpyruvate forming, irreversible
   ITP(3-) + Oxaloacetate => CO2 + IDP(3-) + Phosphoenolpyruvate  (cytoplasm)
   Genes: WP_001919255.1 or HPCPY1662_RS03890

8. succinate dehyrdogenase, EC 1.3.99.1
   FADH2 + Ubiquinone-8 <=> FAD + Ubiquinol-8  (cytoplasm)
   Genes: HPCPY1662_RS05430 and HPCPY1662_RS05425
   MetaNetX MNXR84240

9. fumarate reductase, EC 1.3.99.1
   Fumarate + Menaquinol 8 => Menaquinone 8 + Succinate  (cytoplasm)
   Genes: 992015.3.653_25.peg or 992015.3.654_22.peg
   MetaNetX MNXR26704

10. Malate dehydrogenase (menaquinone 8 as acceptor), EC 1.1.5.4
   L-malate + Menaquinone 8 => Menaquinol 8 + Oxaloacetate  (cytoplasm)
   Genes: 992015.3.127_40.peg
   MetaNetX MNXR26688

11. succinate dehydrogenase, EC 1.3.5.2
   FAD + Succinate <=> FADH2 + Fumarate  (cytoplasm)
   Genes: (unknown gene and HPCPY1662_RS05430 and HPCPY1662_RS05425) or WP_001919526.1
   MetaNetX MNXR82874

12. fumarate reductase, EC 1.3.99.1
   2-Demethylmenaquinol 8 + Fumarate => 2-Demethylmenaquinone 8 + Succinate  (cytoplasm)
   Genes: 992015.3.653_25.peg or 992015.3.654_22.peg
   MetaNetX MNXR69006

13. fumarate reductase, EC 1.3.99.1
   Fumarate + Ubiquinol-8 => Ubiquinone-8 + Succinate  (cytoplasm)

14. Fumarase, EC 4.2.1.2
   Fumarate + H2O <=> L-malate  (cytoplasm)
   Genes: 992015.3.56_36.peg
   Rhea 12463; KEGG R01082; MetaNetX MNXR99705

15. Malate dehydrogenase (ubiquinone 8 as acceptor), EC 1.1.5.4
   L-malate + Ubiquinone-8 => Oxaloacetate + Ubiquinol-8  (cytoplasm)
   Genes: 992015.3.127_40.peg
   MetaNetX MNXR69427

Genes: HPCPY1662_RS03570, 992015.3.653_25.peg, 992015.3.654_22.peg, 992015.3.56_36.peg, 992015.3.19_7.peg, WP_025455015.1, HPCPY1662_RS02940, 992015.3.127_40.peg, WP_001919255.1, HPCPY1662_RS03890, 992015.3.17.peg, 992015.3.932_16.peg, 992015.3.933_14.peg, 992015.3.934_15.peg, 992015.3.935_17.peg, HPCPY1662_RS05430, HPCPY1662_RS05425, WP_001919526.1